Phenylalanine, tyrosine and tryptophan biosynthesis in an organism or community that the file does not name
Subsystem of AB141P03 (joshamilton/Hamilton_acI_2017), a genome-scale metabolic model of an organism or community that the file does not name. It holds 8 reactions and 6 genes.
The model file names no subsystems; reactions are grouped by the subsystem or pathway that their identifiers have in BiGG, VMH, KEGG or MetaCyc, so a group may be only a fragment of its pathway.

- Phosphoenolpyruvate + D-Erythrose4-phosphate → DAHP in the cytosol. Phosphoenolpyruvate:D-erythrose-4-phosphate (EC 2.5.1.54, 4.1.2.15), encoded by unknown genes and AB141P03_CDS_1062.
- Pretyrosine → L-Tyrosine in the cytosol. L-arogenate:NAD+ oxidoreductase (EC 1.3.1.43, 1.3.1.79), encoded by AB141P03_CDS_882.
- Chorismate → Pyruvate + Anthranilate in the cytosol. Chorismate pyruvate-lyase (amino-accepting) (EC 4.1.3.27), encoded by AB141P03_CDS_976 and unknown gene.
- Pretyrosine → L-Tyrosine in the cytosol. L-arogenate:NAD+ oxidoreductase (EC 1.3.1.78, 1.3.1.79), encoded by AB141P03_CDS_882.
- Chorismate → Pyruvate + Anthranilate in the cytosol. Chorismate pyruvate-lyase (amino-accepting) (EC 4.1.3.27), encoded by AB141P03_CDS_976 and unknown gene.
- Chorismate → Prephenate in the cytosol. Chorismate pyruvatemutase (EC 5.4.99.5), encoded by AB141P03_CDS_881.
- Prephenate → Phenylpyruvate in the cytosol. Prephenate hydro-lyase (decarboxylating) (EC 4.2.1.51, 4.2.1.91), encoded by AB141P03_CDS_972.
- Shikimate ⇌ 3-Dehydroshikimate in the cytosol. Shikimate:NADP+ 5-oxidoreductase (EC 1.1.1.25, 1.1.1.282), encoded by AB141P03_CDS_1216.

Genes: AB141P03_CDS_1062, AB141P03_CDS_882, AB141P03_CDS_972, AB141P03_CDS_976, AB141P03_CDS_881, AB141P03_CDS_1216